iCN718 strain model 980514.3: Extracellular exchange
Organism: Acinetobacter baumannii strain 980514.3
119 reactions.

Boundary reactions, extracellular space, both ways: CO2; Sodium; Nitrite; O2; H+; Maltose C12H22O11; D-Fructose; D-Glucose; D Gluconate C6H11O7; D-Mannitol; N-Acetyl-D-glucosamine; Sucrose C12H22O11; Trehalose; D-Glycerate 2-phosphate; 3-Phospho-D-glycerate; Acetate; 2-Oxoglutarate; Citrate; Formate; Fumarate; Succinate; Isocitrate; L-Malate; Glycolate C2H3O3; Nitrate; Phosphate; Sulfate; L-Alanine; L-Arginine; L-Asparagine; L-Aspartate; L-Cysteine; D-Alanine; D-Glutamate; L-Glutamine; L-Glutamate; Glycine; L-Histidine; L-Isoleucine; L-Leucine; L-Lysine; L-Methionine; L-Phenylalanine; L-Proline; L-Serine; L-Threonine; L-Tryptophan; L-Tyrosine; L-Valine; D-Serine; Ornithine; Putrescine; Spermidine; Urea CH4N2O; Choline C5H14NO; Adenosine; Cytidine; Deoxyadenosine; Deoxycytidine; Deoxyguanosine; Thymidine C10H14N2O5; Deoxyuridine; Guanosine; Uridine; Cytosine; Xanthine; Uracil; Taurine C2H7NO3S; Ethanolamine; Glycine betaine; Benzoate; Ammonium; Chloride; Magnesium; H2O; L-Arabinose; D-Glucarate; D-Galactose; D-Mannose; Galactitol; D-Sorbitol; Glycerol; L-Fucose; D-Gluconate; Glycerol 3-phosphate; D-Xylose; L-Lactate; D-Glucose 6-phosphate; D-Ribose; L-Rhamnose; Melibiose C12H22O11; D-Aspartate; D-Glucosamine; 1,3-Propanediol; 2-Oxobutanoate; L-tartrate; D-Glucose 1-phosphate; D-Fructose 6-phosphate; Beta Methylglucoside C7H14O6; Ribitol; Maltotriose C18H32O16; Myo-Inositol; Propionate (n-C3:0); D-Galactarate; Glyoxylate; Inosine; Gly glu L C7H11N2O5; Acetoacetate; N-Acetyl-D-mannosamine; D-Malate; 4 Hydroxyphenylacetic acid C8H8O3; 3 Hydroxyphenylacetic acid C8H8O3; Tyramine; D-Allose; L-Lyxose; Pyruvate; D-Galacturonate; Phenethylamine; Lactose C12H22O11.